MegaModel for ASV00336;seqs=68229;samples=314 from 1 members (ModelSEED/MicrobiomeNotebooks): Peptide metabolism
Organism: Blautia hydrogenotrophica DSM 10507
15 reactions and 3 genes.
The model file names no subsystems; reactions are grouped by the subsystem or pathway that their identifiers have in BiGG, VMH, KEGG or MetaCyc, so a group may be only a fragment of its pathway.

1. Hydrolysis of L-alanyl-L-aspartate, EC 3.4.11.23
   L-alanyl-L-aspartate + Water ⇌ L-alanine + L-aspartate  (cytosol)
   Genes: 476272.5.peg.2265 or (476272.5.peg.252 and 476272.5.peg.253)

2. Hydrolysis of L-alanyl-L-glutamine, EC 3.4.11.23
   L-alanyl-L-glutamine + Water ⇌ L-alanine + L-glutamine  (cytosol)
   Genes: 476272.5.peg.2265 or (476272.5.peg.252 and 476272.5.peg.253)

3. Hydrolysis of L-alanyl-L-glutamate, EC 3.4.11.23
   L-alanyl-L-glutamate + Water ⇌ L-alanine + L-glutamate  (cytosol)
   Genes: 476272.5.peg.2265 or (476272.5.peg.252 and 476272.5.peg.253)

4. Hydrolysis of L-alanylglycine, EC 3.4.11.23
   L-alanylglycine + Water ⇌ L-alanine + Glycine  (cytosol)
   Genes: 476272.5.peg.2265 or (476272.5.peg.252 and 476272.5.peg.253)

5. Hydrolysis of L-alanyl-L-histidine, EC 3.4.11.23
   L-alanyl-L-histidine + Water ⇌ L-histidine + L-alanine  (cytosol)
   Genes: 476272.5.peg.2265 or (476272.5.peg.252 and 476272.5.peg.253)

6. Hydrolysis of L-alanyl-L-leucine, EC 3.4.11.23
   L-alanyl-L-leucine + Water ⇌ L-leucine + L-alanine  (cytosol)
   Genes: 476272.5.peg.2265 or (476272.5.peg.252 and 476272.5.peg.253)

7. Hydrolysis of L-alanyl-L-threonine, EC 3.4.11.23
   L-alanyl-L-threonine + Water ⇌ L-threonine + L-alanine  (cytosol)
   Genes: 476272.5.peg.2265 or (476272.5.peg.252 and 476272.5.peg.253)

8. Hydrolysis of L-methionyl-L-alanine, EC 3.4.11.23
   L-methionyl-L-alanine + Water ⇌ L-alanine + L-methionine  (cytosol)
   Genes: 476272.5.peg.2265 or (476272.5.peg.252 and 476272.5.peg.253)

9. Hydrolysis of Glycyl-L-methionine, EC 3.4.11.23
   Glycyl-L-methionine + Water ⇌ Glycine + L-methionine  (cytosol)
   Genes: 476272.5.peg.2265 or (476272.5.peg.252 and 476272.5.peg.253)

10. Hydrolysis of Glycyl-L-asparagine, EC 3.4.11.23
   Glycyl-L-asparagine + Water ⇌ L-asparagine + Glycine  (cytosol)
   Genes: 476272.5.peg.2265 or (476272.5.peg.252 and 476272.5.peg.253)

11. Hydrolysis of Glycyl-L-aspartate, EC 3.4.11.23
   Glycyl-L-aspartate + Water ⇌ L-aspartate + Glycine  (cytosol)
   Genes: 476272.5.peg.2265 or (476272.5.peg.252 and 476272.5.peg.253)

12. Hydrolysis of Glycyl-L-glutamine, EC 3.4.11.23
   Glycyl-L-glutamine + Water ⇌ L-glutamine + Glycine  (cytosol)
   Genes: 476272.5.peg.2265 or (476272.5.peg.252 and 476272.5.peg.253)

13. Hydrolysis of Glycyl-L-glutamate, EC 3.4.11.23
   Glycyl-L-glutamate + Water ⇌ L-glutamate + Glycine  (cytosol)
   Genes: 476272.5.peg.2265 or (476272.5.peg.252 and 476272.5.peg.253)

14. Hydrolysis of Glycyl-L-tyrosine, EC 3.4.11.23
   Glycyl-L-tyrosine + Water ⇌ L-tyrosine + Glycine  (cytosol)
   Genes: 476272.5.peg.2265 or (476272.5.peg.252 and 476272.5.peg.253)

15. Gly-Cys aminopeptidase
   Gly-Cys + Water → L-cysteine + Glycine  (cytosol)
   Genes: 476272.5.peg.2265 or (476272.5.peg.252 and 476272.5.peg.253)

Genes: 476272.5.peg.2265, 476272.5.peg.252, 476272.5.peg.253